AGORA2 Escherichia coli NE037: Unassigned
Organism: Escherichia coli NE037
5 reactions and 8 genes.

1. Propanoate:CoA ligase (AMP-forming) irreversible (r0318i)
   ATP + proton + Propionate → Propinol adenylate + Diphosphate  (cytosol)
   Genes: BE98_RS28495 or WP_000078217.1

2. Propinol Adenylate:Coa Ligase (AMP-Forming) Ec:6.2.1.17 Ec:6.2.1.1 (r0220)
   Propinol adenylate + Coenzyme A ⇌ AMP + proton + Propanoyl-CoA  (cytosol)
   Genes: BE98_RS28495 or WP_000078217.1

3. ATP:(R)-Glycerate 3-Phosphotransferase Ec:2.7.1.31 (r0339)
   ATP + D-glycerate → 3-Phospho-D-glycerate + ADP + proton  (cytosol)
   Genes: (WP_000706350.1 or BE98_RS04670 or WP_001301934.1) or (BE98_RS14170 or BE98_RS19400)

4. Isocitrate:NADP+ Oxidoreductase (Decarboxylating) Ec:1.1.1.42 (r0422)
   Isocitrate + Nicotinamide adenine dinucleotide phosphate ⇌ oxalatosuccinate(3-) + proton + Nicotinamide adenine dinucleotide phosphate - reduced  (cytosol)
   Genes: BE98_RS10110

5. Oxalosuccinate:NADP+ Oxidoreductase (Decarboxylating) Ec:1.1.1.42 (r0082)
   oxalatosuccinate(3-) + proton → 2-Oxoglutarate + Carbon dioxide  (cytosol)
   Genes: BE98_RS10110